partial TCA cycle (obligate autotrophs) in an organism or community that the file does not name
Subsystem of 374_genome (pavan-kumar-s/community_modelling), a genome-scale metabolic model of an organism or community that the file does not name. It holds 16 reactions and 5 genes.

1. phosphate:oxaloacetate carboxy-lyase (adding phosphate;phosphoenolpyruvate-forming), EC 4.1.1.31
   H2O + CO2 + Phosphoenolpyruvate => H+ + Phosphate + Oxaloacetate  (cytosol)
   Genes: NODE_3_215955_213529
   KEGG R00345; MetaNetX MNXR103096

2. acetyl-CoA:oxaloacetate C-acetyltransferase (thioester-hydrolysing), EC 2.3.3.16, 2.3.3.1, 4.1.3.7
   H2O + Acetyl-CoA + Oxaloacetate => H+ + CoA + Citrate  (cytosol)
   Genes: NODE_1_519487_521151 or NODE_3_338484_339845
   KEGG R00351; MetaNetX MNXR96920

3. citrate hydroxymutase, EC 4.2.1.3, 4.2.1.4
   Citrate <=> Isocitrate  (cytosol)
   Genes: NODE_5_177559_175382
   KEGG R01324; MetaNetX MNXR95384

4. Isocitrate:NADP+ oxidoreductase (decarboxylating), EC 1.1.1.42
   NADP + Isocitrate => 2-Oxoglutarate + NADPH + CO2  (cytosol)
   Genes: NODE_1_105863_106936
   KEGG R00267; MetaNetX MNXR100781

5. Isocitrate:NADP+ oxidoreductase (decarboxylating), EC 1.1.1.42
   NADP + Isocitrate <=> H+ + NADPH + Oxalosuccinate  (cytosol)
   Genes: NODE_1_105863_106936
   KEGG R01899; MetaNetX MNXR105340

6. oxalosuccinate carboxy-lyase (2-oxoglutarate-forming), EC 1.1.1.42
   H+ + Oxalosuccinate => 2-Oxoglutarate + CO2  (cytosol)
   Genes: NODE_1_105863_106936
   KEGG R00268; MetaNetX MNXR105305

7. Isocitrate:NADP+ oxidoreductase, EC 1.1.1.42
   NADP + D-threo-Isocitric acid <=> H+ + NADPH + Oxalosuccinate  (cytosol)
   Genes: NODE_1_105863_106936

8. Isocitrate:NADP+ oxidoreductase, EC 1.1.1.42
   NADP + D-erythro-Isocitric acid <=> H+ + NADPH + Oxalosuccinate  (cytosol)
   Genes: NODE_1_105863_106936

9. isocitrate hydro-lyase (cis-aconitate-forming), EC 4.2.1.3, 4.2.1.4
   Isocitrate <=> H2O + cis-Aconitate  (cytosol)
   Genes: NODE_5_177559_175382
   KEGG R01900; MetaNetX MNXR95387

10. citrate hydro-lyase (cis-aconitate-forming), EC 4.2.1.3, 4.2.1.4
   Citrate <=> H2O + cis-Aconitate  (cytosol)
   Genes: NODE_5_177559_175382
   KEGG R01325; MetaNetX MNXR95386

11. isocitrate hydro-lyase (cis-aconitate-forming), EC 4.2.1.3, 4.2.1.4
   D-threo-Isocitric acid <=> H2O + cis-Aconitate  (cytosol)
   Genes: NODE_5_177559_175382

12. isocitrate hydro-lyase (cis-aconitate-forming), EC 4.2.1.3, 4.2.1.4
   D-erythro-Isocitric acid <=> H2O + cis-Aconitate  (cytosol)
   Genes: NODE_5_177559_175382

13. citrate hydroxymutase, EC 4.2.1.3, 4.2.1.4
   Citrate <=> D-threo-Isocitric acid  (cytosol)
   Genes: NODE_5_177559_175382

14. Isocitrate:NADP+ oxidoreductase (decarboxylating), EC 1.1.1.42
   NADP + D-threo-Isocitric acid => 2-Oxoglutarate + NADPH + CO2  (cytosol)
   Genes: NODE_1_105863_106936

15. citrate hydroxymutase, EC 4.2.1.3, 4.2.1.4
   Citrate <=> D-erythro-Isocitric acid  (cytosol)
   Genes: NODE_5_177559_175382

16. Isocitrate:NADP+ oxidoreductase (decarboxylating), EC 1.1.1.42
   NADP + D-erythro-Isocitric acid => 2-Oxoglutarate + NADPH + CO2  (cytosol)
   Genes: NODE_1_105863_106936